Nicotinate and nicotinamide metabolism in an organism or community that the file does not name
Subsystem of Model Exported from COBRA Toolbox (emilpaulitz/PCM), a genome-scale metabolic model of an organism or community that the file does not name. It holds 12 reactions and 42 genes.

1. L-aspartate:oxygen oxidoreductase (R00481), EC 1.4.3.16
   O2, oxygen + Aspartate => Hydrogen peroxide + iminoaspartate  (chloroplast)

2. NADPH:NAD+ oxidoreductase (R00112)
   NAD+ + NADPH <=> NADH + NADP+  (chloroplast)

3. NADP+ 2'-phosphohydrolase (R00118), EC 3.1.3.108
   H2O, water + NADP+ => NAD+ + Orthophosphate  (chloroplast)
   Genes: lcl_NC_016132.3_prot_XP_003568693.1_533
   Note: Evidence and GPR from Uniprot or BRENDA

4. 2,3-dimethylmalate pyruvate-lyase (R01355), EC 4.1.3.32
   (2R,3S)-2,3-Dimethylmalate => Pyruvate + 2 H+, proton + Propanoate  (chloroplast)
   Genes: lcl_NC_016135.3_prot_XP_010240095.1_1789
   Note: Evidence and GPR from Uniprot or BRENDA

5. nicotinamide amidohydrolase (R01268), EC 3.5.1.19
   H2O, water + H+, proton + Nicotinamide => Ammonia + Nicotinate  (chloroplast)
   Genes: GRMZM2G022192_T01.CDS or GRMZM5G819320_T01.CDS or GRMZM2G022192_T03.CDS or GRMZM5G819320_T02.CDS or GRMZM2G022192_T02.CDS or GRMZM2G443495_T02.CDS or GRMZM2G053466_T07.CDS or GRMZM2G169087_T01.CDS or GRMZM2G117614_T01.CDS or GRMZM2G053466_T08.CDS or GRMZM2G117614_T04.CDS or GRMZM2G111309_T01.CDS or GRMZM2G053466_T04.CDS or GRMZM2G443495_T04.CDS or GRMZM2G443495_T05.CDS or GRMZM2G159542_T02.CDS or GRMZM2G117614_T03.CDS or GRMZM2G443495_T01.CDS or GRMZM2G053466_T03.CDS or GRMZM2G159542_T01.CDS or GRMZM2G053466_T01.CDS or GRMZM2G053466_T02.CDS or GRMZM2G103825_T01.CDS or GRMZM2G023023_T01.CDS or GRMZM2G053466_T06.CDS or GRMZM2G443495_T03.CDS or GRMZM2G117614_T02.CDS or GRMZM2G053466_T05.CDS
   Note: Evidence and GPR from Uniprot or BRENDA

6. 5-phospho-alpha-D-ribose 1-diphosphate:nicotinate ligase (ADP, diphosphate-forming) (R01724), EC 6.3.4.21
   H2O, water + Adenosine 5-triphosphate + 5-Phosphoribosyl 1-pyrophosphate + Nicotinate => Adenosine 5-diphosphate + Orthophosphate + Diphosphate, Pyrophosphate + H+, proton + Nicotinic acid ribonucleotide  (chloroplast)
   Genes: Potri.007G045400 or Potri.005G139800
   Note: Evidence and GPR from Uniprot or BRENDA

7. ATP:nicotinamide-nucleotide adenylyltransferase (R00137), EC 2.7.7.1, 2.7.7.18
   Adenosine 5-triphosphate + H+, proton + Nicotinamide D-ribonucleotide => NAD+ + Diphosphate, Pyrophosphate  (chloroplast)
   Genes: unknown gene
   Note: Evidence and GPR from Uniprot or BRENDA

8. ATP:nicotinamide-nucleotide adenylyltransferase (R03005), EC 2.7.7.1, 2.7.7.18
   Adenosine 5-triphosphate + H+, proton + Nicotinic acid ribonucleotide => Diphosphate, Pyrophosphate + Deamino-NAD+  (chloroplast)
   Genes: Potri.005G032300 or Potri.013G021900 or Potri.T047200
   Note: Evidence and GPR from Uniprot or BRENDA

9. deamido-NAD+:ammonia ligase (AMP-forming) (R00189), EC 6.3.1.5, 6.3.5.1
   Adenosine 5-triphosphate + Ammonia + Deamino-NAD+ => NAD+ + Diphosphate, Pyrophosphate + Adenosine 5-monophosphate + H+, proton  (chloroplast)
   Genes: unknown gene
   Note: Evidence and GPR from Uniprot or BRENDA

10. deamido-NAD+:L-glutamine amido-ligase (AMP-forming) (R00257), EC 6.3.5.1
   H2O, water + Adenosine 5-triphosphate + Glutamine + Deamino-NAD+ => NAD+ + Diphosphate, Pyrophosphate + Adenosine 5-monophosphate + Glutamate + H+, proton  (chloroplast)
   Genes: Potri.003G143700 or Potri.001G087400
   Note: Evidence and GPR from Uniprot or BRENDA

11. nicotinamide ribonucleotide phosphohydrolase (R02323), EC 3.1.3.5
   H2O, water + Nicotinamide D-ribonucleotide => Orthophosphate + Nicotinamide-beta-riboside  (chloroplast)
   Genes: lcl_NC_016132.3_prot_XP_003566366.1_1385 or lcl_NC_016132.3_prot_XP_014755229.1_1386
   Note: Evidence and GPR from Uniprot or BRENDA

12. succinate-semialdehyde:NAD+ oxidoreductase (R00713), EC 1.2.1.16, 1.2.1.24
   H2O, water + NAD+ + Succinate semialdehyde => NADH + H+, proton + Succinate  (chloroplast)
   Genes: Potri.016G102000 or Potri.010G174000 or Potri.008G081900
   Note: Evidence and GPR from Uniprot or BRENDA